Pathway: Metabolic pathways - Staphylococcus aureus subsp. aureus MW2 (CA-MRSA) (part 5 of 6)
KEGG pathway sam01100
Organism: Staphylococcus aureus subsp. aureus MW2 (CA-MRSA) (Prokaryotes > Bacteria > Bacilli > Staphylococcus)
Genes are placed on KEGG's reference pathway by orthology. The organism may not use every step.

Further reactions:
- D-Phenylalanine <=> Phenylpyruvate. D-Phenylalanine + 2-Oxoglutarate <=> Phenylpyruvate + D-Glutamate (R01582, EC 2.6.1.21). Catalysed by D-alanine transaminase: MW1693.
- Itaconate <=> Itaconyl-CoA. ATP + Itaconate + CoA <=> ADP + Orthophosphate + Itaconyl-CoA (R02404, EC 6.2.1.5). Catalysed by succinyl-CoA synthetase alpha subunit: sucD; succinyl-CoA synthetase beta subunit: sucC.
- D-Ribulose 5-phosphate <=> D-Ribitol 5-phosphate. D-Ribitol 5-phosphate + NADP+ <=> D-Ribulose 5-phosphate + NADPH + H+ (R01525, EC 1.1.1.405). Catalysed by ribitol-5-phosphate 2-dehydrogenase (NADP+): ORFID:MW0228 (MW0228), ORFID:MW0232 (MW0232).
- D-Ribulose 5-phosphate <=> D-Ribulose. ATP + D-Ribulose <=> ADP + D-Ribulose 5-phosphate (R01526, EC 2.7.1.16). Catalysed by L-ribulokinase: araB (MW0507).
- GTP <=> Guanosine 3'-diphosphate 5'-triphosphate. ATP + GTP <=> AMP + Guanosine 3'-diphosphate 5'-triphosphate (R00429, EC 2.7.6.5). Catalysed by GTP diphosphokinase / guanosine-3',5'-bis(diphosphate) 3'-diphosphatase: relA (MW1584); GTP pyrophosphokinase: MW0887, ORFID:MW2427 (MW2427).
- Guanosine 3',5'-bis(diphosphate) <=> GDP. Guanosine 3',5'-bis(diphosphate) + H2O <=> GDP + Diphosphate (R00336, EC 3.1.7.2). Catalysed by GTP diphosphokinase / guanosine-3',5'-bis(diphosphate) 3'-diphosphatase: relA.
- GDP <=> GTP. GTP + Pyruvate <=> GDP + Phosphoenolpyruvate (R00430, EC 2.7.1.40). Catalysed by pyruvate kinase: pykA.
- Guanine <=> GMP. GMP + Diphosphate <=> Guanine + 5-Phospho-alpha-D-ribose 1-diphosphate (R01229, EC 2.4.2.22, 2.4.2.8). Catalysed by hypoxanthine phosphoribosyltransferase: ORFID:MW0465 (MW0465); xanthine phosphoribosyltransferase: xprT (MW0364).
- Xanthine <=> Xanthosine 5'-phosphate. Xanthosine 5'-phosphate + Diphosphate <=> Xanthine + 5-Phospho-alpha-D-ribose 1-diphosphate (R02142, EC 2.4.2.22, 2.4.2.8). Catalysed by hypoxanthine phosphoribosyltransferase: ORFID:MW0465; xanthine phosphoribosyltransferase: xprT.
- Xanthosine <=> Xanthine. Xanthosine + Orthophosphate <=> Xanthine + alpha-D-Ribose 1-phosphate (R02297, EC 2.4.2.1). Catalysed by purine-nucleoside phosphorylase: pnp, deoD.
- dGTP <=> dGMP. dGTP + H2O <=> dGMP + Diphosphate (R01855, EC 3.6.1.-). Catalysed by XTP/dITP diphosphohydrolase: MW1034.
- Deoxyguanosine <=> dGMP. ATP + Deoxyguanosine <=> ADP + dGMP (R01967, EC 2.7.1.113). Catalysed by deoxyguanosine kinase: ORFID:MW0512 (MW0512).
- Deoxyguanosine <=> Guanine. Deoxyguanosine + Orthophosphate <=> Guanine + 2-Deoxy-D-ribose 1-phosphate (R01969, EC 2.4.2.1). Catalysed by purine-nucleoside phosphorylase: pnp, deoD.
- GTP <=> dGTP. GTP + Formate <=> dGTP + CO2 + H2O (R11633, EC 1.1.98.6). Catalysed by ribonucleoside-triphosphate reductase (formate): nrdD (MW2537).
- Dihydrofolate <=> Folate. Dihydrofolate + NAD+ <=> Folate + NADH + H+ (R02235, EC 1.5.1.3). Catalysed by dihydrofolate reductase: dfrA.
- Folate <=> Tetrahydrofolate. Tetrahydrofolate + 2 NAD+ <=> Folate + 2 NADH + 2 H+ (R00937, EC 1.5.1.3). Catalysed by dihydrofolate reductase: dfrA.
- Folinic acid <=> 5,10-Methenyltetrahydrofolate. ATP + Folinic acid + H+ <=> ADP + Orthophosphate + 5,10-Methenyltetrahydrofolate (R02301, EC 6.3.3.2). Catalysed by 5-formyltetrahydrofolate cyclo-ligase: MW1502.
- Tetrahydrofolate <=> 10-Formyltetrahydrofolate. L-Methionyl-tRNA + 10-Formyltetrahydrofolate <=> Tetrahydrofolate + N-Formylmethionyl-tRNA (R03940, EC 2.1.2.9). Catalysed by methionyl-tRNA formyltransferase: MW1099.
- Tetrahydrofolate <=> 5,10-Methenyltetrahydrofolate. 5'-Phosphoribosylglycinamide + 5,10-Methenyltetrahydrofolate + H2O <=> 5'-Phosphoribosyl-N-formylglycinamide + Tetrahydrofolate (R04326, EC 2.1.2.2). Catalysed by phosphoribosylglycinamide formyltransferase 1: purN.
- Folate <=> Tetrahydrofolate. Tetrahydrofolate + 2 NADP+ <=> Folate + 2 NADPH + 2 H+ (R00940, EC 1.5.1.3). Catalysed by dihydrofolate reductase: dfrA.
- Dihydrofolate <=> Folate. Dihydrofolate + NADP+ <=> Folate + NADPH + H+ (R02236, EC 1.5.1.3). Catalysed by dihydrofolate reductase: dfrA.
- P1,P4-Bis(5'-adenosyl)tetraphosphate <=> ADP. P1,P4-Bis(5'-adenosyl)tetraphosphate + H2O <=> 2 ADP (R00125, EC 3.6.1.41). Catalysed by bis(5'-nucleosyl)-tetraphosphatase (symmetrical): MW1544.
- Adenosine <=> Adenine. Adenosine + Orthophosphate <=> Adenine + alpha-D-Ribose 1-phosphate (R01561, EC 2.4.2.1). Catalysed by purine-nucleoside phosphorylase: pnp, deoD; purine-nucleoside/S-methyl-5'-thioadenosine phosphorylase / adenosine deaminase: MW1070.
- AMP <=> Adenine. AMP + Diphosphate <=> Adenine + 5-Phospho-alpha-D-ribose 1-diphosphate (R00190, EC 2.4.2.7). Catalysed by adenine phosphoribosyltransferase: apt (MW1585).
- dATP <=> dADP. dATP + Pyruvate <=> dADP + Phosphoenolpyruvate (R01138, EC 2.7.1.40). Catalysed by pyruvate kinase: pykA.
- dADP <=> dAMP. ATP + dAMP <=> ADP + dADP (R01547, EC 2.7.4.3). Catalysed by adenylate kinase: adk.
- Deoxyadenosine <=> Adenine. Deoxyadenosine + Orthophosphate <=> Adenine + 2-Deoxy-D-ribose 1-phosphate (R02557, EC 2.4.2.1). Catalysed by purine-nucleoside phosphorylase: pnp, deoD.
- dAMP <=> Deoxyadenosine. ATP + Deoxyadenosine <=> ADP + dAMP (R02089, EC 2.7.1.76). Catalysed by deoxyadenosine/deoxycytidine kinase: ORFID:MW0511 (MW0511).
- ATP <=> dATP. ATP + Formate <=> dATP + CO2 + H2O (R11634, EC 1.1.98.6). Catalysed by ribonucleoside-triphosphate reductase (formate): nrdD.
- Methanesulfonic acid <=> Sulfite. Methanesulfonic acid + Reduced FMN + Oxygen <=> FMN + Sulfite + H2O + Formaldehyde (R10206, EC 1.14.14.34, 1.14.14.5). Catalysed by FMN reductase: ORFID:MW0316 (MW0316).
- L-Methionine <=> L-Methionine S-oxide. L-Methionine + Thioredoxin disulfide + H2O <=> L-Methionine S-oxide + Thioredoxin (R02025, EC 1.8.4.14). Catalysed by L-methionine (R)-S-oxide reductase: MW1661.
- 1-(5'-Phosphoribosyl)-5-amino-4-imidazolecarboxamide <=> 5-Amino-4-imidazolecarboxyamide. 1-(5'-Phosphoribosyl)-5-amino-4-imidazolecarboxamide + Diphosphate <=> 5-Amino-4-imidazolecarboxyamide + 5-Phospho-alpha-D-ribose 1-diphosphate (R04378, EC 2.4.2.7). Catalysed by adenine phosphoribosyltransferase: apt.
- Hypoxanthine <=> Deoxyinosine. Deoxyinosine + Orthophosphate <=> Hypoxanthine + 2-Deoxy-D-ribose 1-phosphate (R02748, EC 2.4.2.1). Catalysed by purine-nucleoside phosphorylase: pnp, deoD.
- IMP <=> Hypoxanthine. IMP + Diphosphate <=> Hypoxanthine + 5-Phospho-alpha-D-ribose 1-diphosphate (R01132, EC 2.4.2.8). Catalysed by hypoxanthine phosphoribosyltransferase: ORFID:MW0465.
- IMP <=> GMP. IMP + Ammonia + NADP+ <=> GMP + NADPH + H+ (R01134, EC 1.7.1.7). Catalysed by GMP reductase: ORFID:MW1224 (MW1224).
- Dimethylallyl diphosphate <=> tRNA containing 6-isopentenyladenosine. Dimethylallyl diphosphate + tRNA adenine <=> Diphosphate + tRNA containing 6-isopentenyladenosine (R01122, EC 2.5.1.75). Catalysed by tRNA dimethylallyltransferase: miaA (MW1186).
- 3-Methyl-2-oxobutanoic acid <=> [Dihydrolipoyllysine-residue (2-methylpropanoyl)transferase] S-(2-methylpropanoyl)dihydrolipoyllysine. 3-Methyl-2-oxobutanoic acid + Enzyme N6-(lipoyl)lysine <=> [Dihydrolipoyllysine-residue (2-methylpropanoyl)transferase] S-(2-methylpropanoyl)dihydrolipoyllysine + CO2 (R01701, EC 1.2.4.4). Catalysed by 2-oxoisovalerate dehydrogenase E1 component subunit alpha: bfmBAA; 2-oxoisovalerate dehydrogenase E1 component subunit beta: bfmBAB.
- 2-Oxobutanoate <=> Propanoyl-CoA. 2-Oxobutanoate + CoA <=> Propanoyl-CoA + Formate (R06987, EC 2.3.1.54). Catalysed by formate C-acetyltransferase: pflB.
- 2-Oxobutanoate <=> 2-(alpha-Hydroxypropyl)thiamine diphosphate. 2-Oxobutanoate + Thiamin diphosphate <=> 2-(alpha-Hydroxypropyl)thiamine diphosphate + CO2 (R10996, EC 1.2.4.4). Catalysed by 2-oxoisovalerate dehydrogenase E1 component subunit alpha: bfmBAA; 2-oxoisovalerate dehydrogenase E1 component subunit beta: bfmBAB.
- 2-(alpha-Hydroxypropyl)thiamine diphosphate <=> Enzyme N6-(S-propyldihydrolipoyl)lysine. 2-(alpha-Hydroxypropyl)thiamine diphosphate + Enzyme N6-(lipoyl)lysine <=> Enzyme N6-(S-propyldihydrolipoyl)lysine + Thiamin diphosphate (R10997, EC 1.2.4.4). Catalysed by 2-oxoisovalerate dehydrogenase E1 component subunit alpha: bfmBAA; 2-oxoisovalerate dehydrogenase E1 component subunit beta: bfmBAB.
- (S)-3-Methyl-2-oxopentanoic acid <=> [Dihydrolipoyllysine-residue (2-methylpropanoyl)transferase] S-(2-methylbutanoyl)dihydrolipoyllysine. (S)-3-Methyl-2-oxopentanoic acid + Enzyme N6-(lipoyl)lysine <=> [Dihydrolipoyllysine-residue (2-methylpropanoyl)transferase] S-(2-methylbutanoyl)dihydrolipoyllysine + CO2 (R04225, EC 1.2.4.4). Catalysed by 2-oxoisovalerate dehydrogenase E1 component subunit alpha: bfmBAA; 2-oxoisovalerate dehydrogenase E1 component subunit beta: bfmBAB.
- (S)-2-Methylbutanoyl-CoA <=> [Dihydrolipoyllysine-residue (2-methylpropanoyl)transferase] S-(2-methylbutanoyl)dihydrolipoyllysine. (S)-2-Methylbutanoyl-CoA + Enzyme N6-(dihydrolipoyl)lysine <=> CoA + [Dihydrolipoyllysine-residue (2-methylpropanoyl)transferase] S-(2-methylbutanoyl)dihydrolipoyllysine (R03174, EC 2.3.1.168). Catalysed by 2-oxoisovalerate dehydrogenase E2 component (dihydrolipoyl transacylase): bmfBB.
- D-Fructose <=> D-Fructose 6-phosphate. ATP + D-Fructose <=> ADP + D-Fructose 6-phosphate (R00760, EC 2.7.1.4). Catalysed by fructokinase: ORFID:MW1964 (MW1964).
- D-Fructose 1-phosphate <=> Glycerone phosphate. D-Fructose 1-phosphate <=> Glycerone phosphate + D-Glyceraldehyde (R02568, EC 4.1.2.13). Catalysed by fructose-bisphosphate aldolase, class I: ORFID:MW2525; fructose-bisphosphate aldolase, class II: fbaA.
- D-Fructose 1-phosphate <=> D-Fructose 1,6-bisphosphate. ATP + D-Fructose 1-phosphate <=> ADP + D-Fructose 1,6-bisphosphate (R13203, EC 2.7.1.56). Catalysed by 1-phosphofructokinase: fruB (MW0661).
- D-Mannose <=> D-Mannose 6-phosphate. Protein N(pi)-phospho-L-histidine + D-Mannose <=> Protein histidine + D-Mannose 6-phosphate (R02630, EC 2.7.1.191). Catalysed by mannose PTS system EIIBCA component: ORFID:MW2562 (MW2562).
- D-Fructose <=> D-Fructose 1-phosphate. Protein N(pi)-phospho-L-histidine + D-Fructose <=> Protein histidine + D-Fructose 1-phosphate (R03232, EC 2.7.1.202). Catalysed by fructose PTS system EIIA component: fruA (MW0662), ORFID:MW2562.
- alpha-D-Glucose <=> beta-D-Glucose (R01602, EC 5.1.3.3). Catalysed by aldose 1-epimerase: ORFID:MW2258.
- beta-D-Glucose <=> beta-D-Glucose 6-phosphate. ATP + beta-D-Glucose <=> ADP + beta-D-Glucose 6-phosphate (R01600, EC 2.7.1.2). Catalysed by glucokinase: glcK.
- alpha-D-Glucose 6-phosphate <=> alpha-D-Glucose. Protein N(pi)-phospho-L-histidine + D-Glucose <=> Protein histidine + alpha-D-Glucose 6-phosphate (R02738, EC 2.7.1.199). Catalysed by sugar PTS system EIIA component: MW1312; maltose/glucose PTS system EIICB component: ORFID:MW0218 (MW0218); glucose PTS system EIICBA or EIICB component: glcA (MW0163), ptsG (MW2459).
- Cytidine <=> Uridine. Cytidine + H2O <=> Uridine + Ammonia (R01878, EC 3.5.4.5). Catalysed by cytidine deaminase: cdd (MW1520).
- Uracil <=> Pseudouridine 5'-phosphate. Uracil + D-Ribose 5-phosphate <=> Pseudouridine 5'-phosphate + H2O (R01055, EC 4.2.1.70). Catalysed by pseudouridylate synthase: MW0289.
- Cytidine <=> Cytosine. Cytidine + Orthophosphate <=> Cytosine + alpha-D-Ribose 1-phosphate (R02296, EC 2.4.2.2). Catalysed by pyrimidine-nucleoside phosphorylase: pdp.
- CMP <=> Cytidine. ATP + Cytidine <=> ADP + CMP (R00513, EC 2.7.1.48). Catalysed by uridine kinase: udk (MW1561).
- CMP <=> Cytidine. UTP + Cytidine <=> UDP + CMP (R00516). Catalysed by uridine kinase: udk.
- CMP <=> Cytidine. GTP + Cytidine <=> GDP + CMP (R00517, EC 2.7.1.48). Catalysed by uridine kinase: udk.
- CMP <=> Cytidine. dATP + Cytidine <=> dADP + CMP (R01548). Catalysed by uridine kinase: udk.
- CMP <=> Cytidine. dGTP + Cytidine <=> dGDP + CMP (R02091). Catalysed by uridine kinase: udk.
- CMP <=> Cytidine. dCTP + Cytidine <=> dCDP + CMP (R02371). Catalysed by uridine kinase: udk.
- CMP <=> Cytidine. dUTP + Cytidine <=> dUDP + CMP (R02372). Catalysed by uridine kinase: udk.
- CDP <=> CMP. ATP + CMP <=> ADP + CDP (R00512, EC 2.7.4.25). Catalysed by CMP/dCMP kinase: cmk (MW1366).
- dUDP <=> dUMP. ATP + dUMP <=> ADP + dUDP (R02098, EC 2.7.4.9). Catalysed by dTMP kinase: tmk.
- dUMP <=> dCMP. dCMP + H2O <=> dUMP + Ammonia (R01663, EC 3.5.4.12). Catalysed by dCMP deaminase: comEB (MW1540).
- dUTP <=> UTP. UTP + Formate <=> dUTP + CO2 + H2O (R11635, EC 1.1.98.6). Catalysed by ribonucleoside-triphosphate reductase (formate): nrdD.
- CTP <=> dCTP. CTP + Formate <=> dCTP + CO2 + H2O (R11636, EC 1.1.98.6). Catalysed by ribonucleoside-triphosphate reductase (formate): nrdD.
- D-Lysine <=> 6-Amino-2-oxohexanoate. D-Lysine + 2-Oxo acid <=> 6-Amino-2-oxohexanoate + D-Amino acid (R02851, EC 2.6.1.21). Catalysed by D-alanine transaminase: MW1693.
- L-Serine <=> Dehydroalanine. L-Serine <=> Dehydroalanine + H2O (R00590, EC 4.3.1.17). Catalysed by L-serine dehydratase: ORFID:MW2451, ORFID:MW2452.
- L-Serine <=> 5,10-Methylenetetrahydromethanopterin. L-Serine + 5,6,7,8-Tetrahydromethanopterin <=> 5,10-Methylenetetrahydromethanopterin + Glycine + H2O (R09099, EC 2.1.2.1). Catalysed by glycine hydroxymethyltransferase: glyA.
- Uroporphyrinogen I <=> Coproporphyrinogen I. Uroporphyrinogen I <=> Coproporphyrinogen I + 4 CO2 (R04972, EC 4.1.1.37). Catalysed by uroporphyrinogen decarboxylase: hemE.
- Heme <=> Heme O. Heme + H2O + trans,trans-Farnesyl diphosphate <=> Heme O + Diphosphate (R07411, EC 2.5.1.141). Catalysed by heme o synthase: ctaB (MW0999).
- Heme O <=> Heme A. Heme O + H2O + 2 Acceptor <=> Heme A + 2 Reduced acceptor (R07412, EC 1.17.99.9). Catalysed by heme a synthase: ORFID:MW0998 (MW0998).
- Hydroxyproline <=> L-1-Pyrroline-3-hydroxy-5-carboxylate. Hydroxyproline + NAD+ <=> L-1-Pyrroline-3-hydroxy-5-carboxylate + NADH + H+ (R03291, EC 1.5.1.2). Catalysed by pyrroline-5-carboxylate reductase: ORFID:MW1457.
- Hydroxyproline <=> L-1-Pyrroline-3-hydroxy-5-carboxylate. Hydroxyproline + NADP+ <=> L-1-Pyrroline-3-hydroxy-5-carboxylate + NADPH + H+ (R03293, EC 1.5.1.2). Catalysed by pyrroline-5-carboxylate reductase: ORFID:MW1457.
- alpha-D-Ribose 1-phosphate <=> D-Ribose 5-phosphate (R01057, EC 5.4.2.2, 5.4.2.7). Catalysed by phosphoglucomutase: ORFID:MW2411; phosphopentomutase: drm (MW0113).
- UMP <=> Uracil. UMP + Diphosphate <=> Uracil + 5-Phospho-alpha-D-ribose 1-diphosphate (R00966, EC 2.4.2.9). Catalysed by uracil phosphoribosyltransferase: upp (MW2036); pyrimidine operon attenuation protein / uracil phosphoribosyltransferase: pyrR (MW1081).
- UMP <=> Uridine. UTP + Uridine <=> UDP + UMP (R00967). Catalysed by uridine kinase: udk.
- UMP <=> Uridine. GTP + Uridine <=> GDP + UMP (R00968, EC 2.7.1.48). Catalysed by uridine kinase: udk.
- UMP <=> Uridine. ITP + Uridine <=> IDP + UMP (R00970). Catalysed by uridine kinase: udk.
- UMP <=> Uridine. dGTP + Uridine <=> dGDP + UMP (R01880). Catalysed by uridine kinase: udk.
- UMP <=> Uridine. dTTP + Uridine <=> dTDP + UMP (R02097). Catalysed by uridine kinase: udk.
- UMP <=> Uridine. dCTP + Uridine <=> dCDP + UMP (R02327). Catalysed by uridine kinase: udk.
- UMP <=> Uridine. dUTP + Uridine <=> dUDP + UMP (R02332). Catalysed by uridine kinase: udk.
- Thiamin diphosphate <=> Thiamin monophosphate. Thiamin diphosphate + H2O <=> Thiamin monophosphate + Orthophosphate (R00615, EC 3.6.1.-). Catalysed by ribosome biogenesis GTPase / thiamine phosphate phosphatase: MW1104.
- Thiamin diphosphate <=> Thiamin triphosphate. Thiamin diphosphate + ADP <=> Thiamin triphosphate + AMP (R11319, EC 2.7.4.3). Catalysed by adenylate kinase: adk.
- 1-Phosphatidyl-D-myo-inositol <=> Inositol 1-phosphate. 1-Phosphatidyl-D-myo-inositol + H2O <=> Inositol 1-phosphate + 1,2-Diacyl-sn-glycerol (R03332, EC 3.1.4.3, 4.6.1.13). Catalysed by phospholipase C: truncated_hlb (MW1940); 1-phosphatidylinositol phosphodiesterase: plc (MW0070).
- Inositol 1-phosphate <=> myo-Inositol. Inositol 1-phosphate + H2O <=> myo-Inositol + Orthophosphate (R01185, EC 3.1.3.25). Catalysed by myo-inositol-1(or 4)-monophosphatase: ORFID:MW0990, ORFID:MW2231.
- Links Menaquinol and Menaquinone. 2 Menaquinol + Oxygen + n H+ <=> 2 Menaquinone + 2 H2O + n H+ (R09492, EC 7.1.1.5). Catalysed by cytochrome aa3-600 menaquinol oxidase subunit II: ORFID:MW0944 (MW0944); cytochrome aa3-600 menaquinol oxidase subunit I: qoxB (MW0943); cytochrome aa3-600 menaquinol oxidase subunit III: qoxC (MW0942); cytochrome aa3-600 menaquinol oxidase subunit IV: ORFID:MW0941 (MW0941).
- 2-Polyprenyl-6-methoxy-1,4-benzoquinone <=> 2-Polyprenyl-3-methyl-6-methoxy-1,4-benzoquinone. 2-Polyprenyl-6-methoxy-1,4-benzoquinone + S-Adenosyl-L-methionine <=> 2-Polyprenyl-3-methyl-6-methoxy-1,4-benzoquinone + S-Adenosyl-L-homocysteine (R08774). Catalysed by demethylmenaquinone methyltransferase / 2-methoxy-6-polyprenyl-1,4-benzoquinol methylase: gerCB.
- Links Ubiquinol and Ubiquinone. 2 Ubiquinol + Oxygen + 4 H+ <=> 2 Ubiquinone + 2 H2O + 4 H+ (R11325, EC 7.1.1.7). Catalysed by cytochrome bd ubiquinol oxidase subunit I: ORFID:MW0968 (MW0968); cytochrome bd ubiquinol oxidase subunit II: ORFID:MW0969 (MW0969).
- L-Homocysteine <=> Hydrogen sulfide. L-Homocysteine + H2O <=> Hydrogen sulfide + Ammonia + 2-Oxobutanoate (R01283, EC 4.4.1.2). Catalysed by cystathionine gamma-lyase / homocysteine desulfhydrase: metB.
- UDP-N-acetylmuramoyl-L-alanyl-gamma-D-glutamyl-meso-2,6-diaminopimelate <=> UDP-N-acetylmuramoyl-L-alanyl-D-glutamyl-6-carboxy-L-lysyl-D-alanyl-D-alanine. ATP + UDP-N-acetylmuramoyl-L-alanyl-gamma-D-glutamyl-meso-2,6-diaminopimelate + D-Alanyl-D-alanine <=> ADP + Orthophosphate + UDP-N-acetylmuramoyl-L-alanyl-D-glutamyl-6-carboxy-L-lysyl-D-alanyl-D-alanine (R04617, EC 6.3.2.10). Catalysed by UDP-N-acetylmuramoyl-tripeptide--D-alanyl-D-alanine ligase: murF (MW2005).
- UDP-N-acetylmuramoyl-L-alanyl-D-glutamyl-6-carboxy-L-lysyl-D-alanyl-D-alanine <=> Undecaprenyl-diphospho-N-acetylmuramoyl-L-alanyl-D-glutamyl-meso-2,6-diaminopimeloyl-D-alanyl-D-alanine. UDP-N-acetylmuramoyl-L-alanyl-D-glutamyl-6-carboxy-L-lysyl-D-alanyl-D-alanine + di-trans,poly-cis-Undecaprenyl phosphate <=> UMP + Undecaprenyl-diphospho-N-acetylmuramoyl-L-alanyl-D-glutamyl-meso-2,6-diaminopimeloyl-D-alanyl-D-alanine (R05630, EC 2.7.8.13). Catalysed by phospho-N-acetylmuramoyl-pentapeptide-transferase: mraY (MW1065).
- Undecaprenyl-diphospho-N-acetylmuramoyl-L-alanyl-D-glutamyl-meso-2,6-diaminopimeloyl-D-alanyl-D-alanine <=> Undecaprenyl-diphospho-N-acetylmuramoyl-(N-acetylglucosamine)-L-alanyl-D-glutamyl-meso-2,6-diaminopimeloyl-D-alanyl-D-alanine. Undecaprenyl-diphospho-N-acetylmuramoyl-L-alanyl-D-glutamyl-meso-2,6-diaminopimeloyl-D-alanyl-D-alanine + UDP-N-acetyl-alpha-D-glucosamine <=> Undecaprenyl-diphospho-N-acetylmuramoyl-(N-acetylglucosamine)-L-alanyl-D-glutamyl-meso-2,6-diaminopimeloyl-D-alanyl-D-alanine + UDP (R05032, EC 2.4.1.227). Catalysed by UDP-N-acetylglucosamine--N-acetylmuramyl-(pentapeptide) pyrophosphoryl-undecaprenol N-acetylglucosamine transferase: murG (MW1307).
- Sucrose <=> D-Glucose + D-Fructose. Sucrose + H2O <=> D-Fructose + D-Glucose (R00801, EC 3.2.1.20, 3.2.1.26). Catalysed by alpha-glucosidase: malA (MW1461); beta-fructofuranosidase: scrB (MW1965).
- alpha,alpha'-Trehalose 6-phosphate <=> D-Glucose. H2O + alpha,alpha'-Trehalose 6-phosphate <=> D-Glucose + D-Glucose 6-phosphate (R00837, EC 3.2.1.93). Catalysed by trehalose-6-phosphate hydrolase: MW0429.
- D-Glucuronolactone <=> D-Glucarate. D-Glucuronolactone + NAD+ + 2 H2O <=> D-Glucarate + NADH + H+ (R02957, EC 1.2.1.3). Catalysed by aldehyde dehydrogenase (NAD+): aldA, ORFID:MW2046.
- O-Succinyl-L-homoserine <=> 2-Oxobutanoate. O-Succinyl-L-homoserine + H2O <=> 2-Oxobutanoate + Succinate + Ammonia (R00999, EC 2.5.1.48). Catalysed by cystathionine gamma-synthase: ORFID:MW0335.
- O-Succinyl-L-homoserine <=> L-Homocysteine. O-Succinyl-L-homoserine + Hydrogen sulfide <=> L-Homocysteine + Succinate (R01288, EC 2.5.1.48). Catalysed by cystathionine gamma-synthase: ORFID:MW0335.
- Indole-3-acetaldehyde <=> Indole-3-acetate. Indole-3-acetaldehyde + NAD+ + H2O <=> Indole-3-acetate + NADH + H+ (R02678, EC 1.2.1.3). Catalysed by aldehyde dehydrogenase (NAD+): aldA, ORFID:MW2046.
- 3-Hydroxyanthranilate <=> Cinnavalininate. 2 3-Hydroxyanthranilate + 4 Oxygen <=> Cinnavalininate + 2 Superoxide + 2 Hydrogen peroxide + 2 H+ (R02670, EC 1.11.1.6). Catalysed by catalase: katA (MW1221).
- Nicotinate D-ribonucleotide <=> Nicotinate. Nicotinate D-ribonucleotide + Diphosphate + ADP + Orthophosphate <=> Nicotinate + 5-Phospho-alpha-D-ribose 1-diphosphate + ATP + H2O + H+ (R01724, EC 6.3.4.21). Catalysed by nicotinate phosphoribosyltransferase: ORFID:MW1854 (MW1854).
- Nicotinate D-ribonucleoside <=> Nicotinate. Nicotinate D-ribonucleoside + Orthophosphate <=> Nicotinate + alpha-D-Ribose 1-phosphate + H+ (R02295, EC 2.4.2.1). Catalysed by purine-nucleoside phosphorylase: pnp, deoD.
- NAD+ <=> NADP+. ATP + NAD+ <=> ADP + NADP+ (R00104, EC 2.7.1.23). Catalysed by NAD+ kinase: MW0888.
- NAD+ <=> Nicotinamide. NAD+ + Histone N6-acetyl-L-lysine + H2O <=> Nicotinamide + Histone-L-lysine + O-Acetyl-ADP-ribose + H+ (R10633, EC 2.3.1.286). Catalysed by NAD-dependent protein deacetylase/lipoamidase: ORFID:MW2123 (MW2123).
- NAD+ <=> Nicotinamide. NAD+ + Protein N6-acetyl-L-lysine + H2O <=> Nicotinamide + Protein lysine + O-Acetyl-ADP-ribose + H+ (R10634, EC 2.3.1.286). Catalysed by NAD-dependent protein deacetylase/lipoamidase: ORFID:MW2123.
- dGDP <=> dGTP. dGTP + Pyruvate <=> dGDP + Phosphoenolpyruvate (R01858, EC 2.7.1.40). Catalysed by pyruvate kinase: pykA.
- dGDP <=> dGMP. ATP + dGMP <=> ADP + dGDP (R02090, EC 2.7.4.8). Catalysed by guanylate kinase: gmk.
- dCDP <=> dCMP. ATP + dCMP <=> ADP + dCDP (R01665, EC 2.7.4.25). Catalysed by CMP/dCMP kinase: cmk.
- Links Enzyme N6-(lipoyl)lysine + 4-Methyl-2-oxopentanoate and [Dihydrolipoyllysine-residue (2-methylpropanoyl)transferase] S-(3-methylbutanoyl)dihydrolipoyllysine. 4-Methyl-2-oxopentanoate + Enzyme N6-(lipoyl)lysine <=> [Dihydrolipoyllysine-residue (2-methylpropanoyl)transferase] S-(3-methylbutanoyl)dihydrolipoyllysine + CO2 (R01702, EC 1.2.4.4). Catalysed by 2-oxoisovalerate dehydrogenase E1 component subunit alpha: bfmBAA; 2-oxoisovalerate dehydrogenase E1 component subunit beta: bfmBAB.
- L-Alanine <=> Pyruvate. L-Alanine + NAD+ + H2O <=> Pyruvate + Ammonia + NADH + H+ (R00396, EC 1.4.1.1). Catalysed by alanine dehydrogenase: MW1328, ald (MW1652).
- L-Alanine <=> D-Alanine (R00401, EC 5.1.1.1). Catalysed by alanine racemase: ORFID:MW1287 (MW1287), alr (MW1994).
- 2,3-Dihydroxytoluene <=> 2-Hydroxy-6-keto-2,4-heptadienoate. 2,3-Dihydroxytoluene + Oxygen <=> 2-Hydroxy-6-keto-2,4-heptadienoate (R04089, EC 1.13.11.2). Catalysed by catechol 2,3-dioxygenase: MW1077, MW2442.
- Formate <=> CO2. Formate + NAD+ <=> H+ + CO2 + NADH (R00519, EC 1.17.1.9). Catalysed by formate dehydrogenase: fdh (MW0151); formate dehydrogenase major subunit: ORFID:MW2229 (MW2229).
- L-Citrulline <=> L-Arginine. L-Arginine + H2O <=> L-Citrulline + Ammonia (R00552, EC 3.5.3.6). Catalysed by arginine deiminase: arcA (MW2556).
- N(omega)-Hydroxyarginine <=> Nitric oxide. 2 N(omega)-Hydroxyarginine + Reduced flavodoxin + 2 Oxygen <=> 2 L-Citrulline + 2 Nitric oxide + Oxidized flavodoxin + 2 H2O (R11713, EC 1.14.14.47). Catalysed by nitric-oxide synthase, bacterial: ORFID:MW1855 (MW1855).
- D-Arginine <=> 5-Guanidino-2-oxopentanoate. D-Arginine + 2-Oxo acid <=> 5-Guanidino-2-oxopentanoate + D-Amino acid (R02924, EC 2.6.1.21). Catalysed by D-alanine transaminase: MW1693.
- L-Arginine <=> N(omega)-Hydroxyarginine. 2 L-Arginine + 2 Reduced flavodoxin + 2 Oxygen <=> 2 N(omega)-Hydroxyarginine + 2 Oxidized flavodoxin + 2 H2O (R11712, EC 1.14.14.47). Catalysed by nitric-oxide synthase, bacterial: ORFID:MW1855.
- L-Citrulline <=> L-Arginine. 2 L-Arginine + 3 Reduced flavodoxin + 4 Oxygen <=> 2 L-Citrulline + 2 Nitric oxide + 3 Oxidized flavodoxin + 4 H2O (R11711, EC 1.14.14.47). Catalysed by nitric-oxide synthase, bacterial: ORFID:MW1855.
- Indole <=> L-Tryptophan. L-Serine + Indole <=> L-Tryptophan + H2O (R00674, EC 4.2.1.20). Catalysed by tryptophan synthase alpha chain: trpA; tryptophan synthase beta chain: trpB.
- Pyridoxamine phosphate <=> Pyridoxamine. ATP + Pyridoxamine <=> ADP + Pyridoxamine phosphate (R02493, EC 2.7.1.35). Catalysed by pyridoxine kinase: ORFID:MW0535.
- D-Gluconic acid <=> 6-Phospho-D-gluconate. ATP + D-Gluconic acid <=> ADP + 6-Phospho-D-gluconate (R01737, EC 2.7.1.12). Catalysed by gluconokinase: gntK (MW2424).
- O-Phospho-L-serine <=> L-Cysteine. O-Phospho-L-serine + Hydrogen sulfide <=> L-Cysteine + Orthophosphate (R07274, EC 2.5.1.47). Catalysed by cysteine synthase: cysK.
- Thiamine <=> 5-(2-Hydroxyethyl)-4-methylthiazole + 4-Amino-5-hydroxymethyl-2-methylpyrimidine. Thiamine + H2O <=> 4-Amino-5-hydroxymethyl-2-methylpyrimidine + 5-(2-Hydroxyethyl)-4-methylthiazole + H+ (R02133, EC 3.5.99.2). Catalysed by thiaminase (transcriptional activator TenA): ORFID:MW2017 (MW2017).
- 4-Amino-5-aminomethyl-2-methylpyrimidine <=> 4-Amino-5-hydroxymethyl-2-methylpyrimidine. 4-Amino-5-aminomethyl-2-methylpyrimidine + H2O <=> 4-Amino-5-hydroxymethyl-2-methylpyrimidine + Ammonia (R09993, EC 3.5.99.2). Catalysed by thiaminase (transcriptional activator TenA): ORFID:MW2017.
- Thymine <=> Thymidine. Thymidine + Orthophosphate <=> Thymine + 2-Deoxy-D-ribose 1-phosphate (R01570, EC 2.4.2.2). Catalysed by pyrimidine-nucleoside phosphorylase: pdp.
- Thymidine <=> dTMP. ATP + Thymidine <=> ADP + dTMP (R01567, EC 2.7.1.21). Catalysed by thymidine kinase: tdk (MW2043).
- 7,8-Diaminononanoate <=> 8-Amino-7-(carboxyamino)nonanoate. 7,8-Diaminononanoate + CO2 <=> 8-Amino-7-(carboxyamino)nonanoate (R12933, EC 6.3.3.3). Catalysed by dethiobiotin synthetase: bioD.
- 3-Hydroxypimeloyl-CoA <=> 3-Oxopimeloyl-CoA. 3-Hydroxypimeloyl-CoA + NAD+ <=> 3-Oxopimeloyl-CoA + NADH + H+ (R05305, EC 1.1.1.35). Catalysed by 3-hydroxyacyl-CoA dehydrogenase: ORFID:MW0208.
- 3-Oxopimeloyl-CoA <=> Glutaryl-CoA. 3-Oxopimeloyl-CoA + CoA <=> Glutaryl-CoA + Acetyl-CoA (R05586, EC 2.3.1.16). Catalysed by acetyl-CoA acyltransferase: ORFID:MW0207.
- Biotin <=> Biotinyl-5'-AMP. ATP + Biotin <=> Diphosphate + Biotinyl-5'-AMP (R01074, EC 6.3.4.15). Catalysed by BirA family transcriptional regulator, biotin operon repressor / biotin---[acetyl-CoA-carboxylase] ligase: MW1346.
- Biotinyl-5'-AMP <=> Holo-[carboxylase]. Biotinyl-5'-AMP + Apo-[carboxylase] <=> AMP + Holo-[carboxylase] (R05145, EC 6.3.4.15). Catalysed by BirA family transcriptional regulator, biotin operon repressor / biotin---[acetyl-CoA-carboxylase] ligase: MW1346.
- Urea <=> HCO3-. Urea + 2 H2O <=> HCO3- + 2 Ammonia (R13420, EC 3.5.1.5). Catalysed by urease subunit alpha: ureC (MW2208); urease subunit beta: ureB (MW2207); urease subunit gamma: ureA (MW2206).
- Maltose <=> D-Glucose. Maltose + H2O <=> 2 D-Glucose (R00028, EC 3.2.1.20). Catalysed by alpha-glucosidase: malA.
- Tetrahydrobiopterin <=> 7,8-Dihydrobiopterin. Tetrahydrobiopterin + NADP+ <=> 7,8-Dihydrobiopterin + NADPH + H+ (R11765, EC 1.5.1.3). Catalysed by dihydrofolate reductase: dfrA.
- N-Acetylneuraminate <=> N-Acetyl-D-mannosamine. N-Acetylneuraminate <=> N-Acetyl-D-mannosamine + Pyruvate (R01811, EC 4.1.3.3). Catalysed by N-acetylneuraminate lyase: nanA (MW0292).
- Reduced FMN <=> FMN. Reduced FMN + NADP+ <=> FMN + NADPH + H+ (R05706, EC 1.5.1.38). Catalysed by FMN reductase: ORFID:MW0316; FMN reductase (NADPH): ORFID:MW0358 (MW0358).
- L-Ribulose 5-phosphate <=> L-Ribulose. ATP + L-Ribulose <=> ADP + L-Ribulose 5-phosphate (R02439, EC 2.7.1.16). Catalysed by L-ribulokinase: araB.
- Molybdoenzyme molybdenum cofactor <=> Guanylyl molybdenum cofactor. Molybdoenzyme molybdenum cofactor + GTP <=> Guanylyl molybdenum cofactor + Diphosphate (R11581, EC 2.7.7.77). Catalysed by molybdenum cofactor guanylyltransferase: mobA (MW2187).
- 5-Oxoproline <=> L-Glutamate. ATP + 5-Oxoproline + 2 H2O <=> ADP + Orthophosphate + L-Glutamate (R00251, EC 3.5.2.9). Catalysed by 5-oxoprolinase (ATP-hydrolysing) subunit A: MW1555.
- Propanoate <=> Propanoyl-CoA. ATP + Propanoate + CoA <=> AMP + Diphosphate + Propanoyl-CoA (R00925, EC 6.2.1.1). Catalysed by acetyl-CoA synthetase: acsA, MW2528.
- Propanoate <=> Propanoyl-CoA. Acetyl-CoA + Propanoate <=> Acetate + Propanoyl-CoA (R00928, EC 2.8.3.1). Catalysed by propionate CoA-transferase: MW0211.
- Propanoate <=> Propanoyl phosphate. ATP + Propanoate <=> ADP + Propanoyl phosphate (R01353, EC 2.7.2.1). Catalysed by acetate kinase: ackA.
- D-Tagatose 6-phosphate <=> D-Tagatose 1,6-bisphosphate. D-Tagatose 6-phosphate + ATP <=> D-Tagatose 1,6-bisphosphate + ADP (R03236, EC 2.7.1.11, 2.7.1.144). Catalysed by 6-phosphofructokinase 1: pfk; tagatose 6-phosphate kinase: lacC (MW2119).
- D-Tagatose 1,6-bisphosphate <=> D-Glyceraldehyde 3-phosphate. D-Tagatose 1,6-bisphosphate <=> Glycerone phosphate + D-Glyceraldehyde 3-phosphate (R01069, EC 4.1.2.40). Catalysed by tagatose 1,6-diphosphate aldolase: lacD (MW2118).
- D-Tagatose 6-phosphate <=> D-Tagatose 1,6-bisphosphate. CTP + D-Tagatose 6-phosphate <=> CDP + D-Tagatose 1,6-bisphosphate (R03237, EC 2.7.1.11). Catalysed by 6-phosphofructokinase 1: pfk.
- D-Tagatose 6-phosphate <=> D-Tagatose 1,6-bisphosphate. UTP + D-Tagatose 6-phosphate <=> UDP + D-Tagatose 1,6-bisphosphate (R03238, EC 2.7.1.11). Catalysed by 6-phosphofructokinase 1: pfk.
- D-Tagatose 6-phosphate <=> D-Tagatose 1,6-bisphosphate. ITP + D-Tagatose 6-phosphate <=> IDP + D-Tagatose 1,6-bisphosphate (R03239, EC 2.7.1.11). Catalysed by 6-phosphofructokinase 1: pfk.
- myo-Inositol 4-phosphate <=> myo-Inositol. myo-Inositol 4-phosphate + H2O <=> myo-Inositol + Orthophosphate (R01186, EC 3.1.3.25). Catalysed by myo-inositol-1(or 4)-monophosphatase: ORFID:MW0990, ORFID:MW2231.
- Glycerone <=> Glycerone phosphate. Phosphoenolpyruvate + Glycerone <=> Pyruvate + Glycerone phosphate (R01012, EC 2.7.1.121). Catalysed by phosphoenolpyruvate---glycerone phosphotransferase subunit DhaK: ORFID:MW0612 (MW0612); phosphoenolpyruvate---glycerone phosphotransferase subunit DhaL: MW0613; phosphoenolpyruvate---glycerone phosphotransferase subunit DhaM: MW0614.
